Rectum.out.p_ctg.gfa.seq.fa.len.circular.fa.160 (ParkinsonLab/ChickenGIT_modeling): inosine 5'-phosphate degradation
Organism: an organism or community that the file does not name
11 reactions and 3 genes.

- Phosphate + Adenosine <-> Adenine + Ribose 1-phosphate in the cytosol. Adenosine:phosphate alpha-D-ribosyltransferase (EC 2.4.2.1), encoded by Rectum_out_p_ctg_gfa_seq_fa_len_circular_364871_365668 or Rectum_out_p_ctg_gfa_seq_fa_len_circular_435691_436479.
- Phosphate + Deoxyadenosine <-> Adenine + deoxyribose-1-phosphate in the cytosol. Deoxyadenosine:orthophosphate ribosyltransferase (EC 2.4.2.1), encoded by Rectum_out_p_ctg_gfa_seq_fa_len_circular_364871_365668 or Rectum_out_p_ctg_gfa_seq_fa_len_circular_435691_436479.
- Phosphate + Deoxyguanosine <-> Guanine + deoxyribose-1-phosphate in the cytosol. Deoxyguanosine:orthophosphate ribosyltransferase (EC 2.4.2.2, 2.4.2.4), encoded by Rectum_out_p_ctg_gfa_seq_fa_len_circular_1667709_1668977 or Rectum_out_p_ctg_gfa_seq_fa_len_circular_364871_365668 or Rectum_out_p_ctg_gfa_seq_fa_len_circular_435691_436479.
- Phosphate + Guanosine <-> Ribose 1-phosphate + Guanine in the cytosol. guanosine:phosphate alpha-D-ribosyltransferase (EC 2.4.2.1), encoded by Rectum_out_p_ctg_gfa_seq_fa_len_circular_364871_365668 or Rectum_out_p_ctg_gfa_seq_fa_len_circular_435691_436479.
- Phosphate + Inosine <-> Ribose 1-phosphate + HYXN in the cytosol. inosine:phosphate alpha-D-ribosyltransferase (EC 2.4.2.1), encoded by Rectum_out_p_ctg_gfa_seq_fa_len_circular_364871_365668 or Rectum_out_p_ctg_gfa_seq_fa_len_circular_435691_436479.
- Phosphate + Deoxyinosine <-> HYXN + deoxyribose-1-phosphate in the cytosol. Deoxyinosine:orthophosphate ribosyltransferase (EC 2.4.2.2, 2.4.2.4), encoded by Rectum_out_p_ctg_gfa_seq_fa_len_circular_1667709_1668977 or Rectum_out_p_ctg_gfa_seq_fa_len_circular_364871_365668 or Rectum_out_p_ctg_gfa_seq_fa_len_circular_435691_436479.
- Phosphate + Deoxyuridine <-> Uracil + deoxyribose-1-phosphate in the cytosol. deoxyuridine:orthophosphate 2-deoxy-D-ribosyltransferase (EC 2.4.2.2, 2.4.2.4), encoded by Rectum_out_p_ctg_gfa_seq_fa_len_circular_1667709_1668977 or Rectum_out_p_ctg_gfa_seq_fa_len_circular_364871_365668 or Rectum_out_p_ctg_gfa_seq_fa_len_circular_435691_436479.
- Phosphate + Nebularine <-> Ribose 1-phosphate + Purine in the cytosol. purine-nucleoside:phosphate ribosyltransferase (EC 2.4.2.1), encoded by Rectum_out_p_ctg_gfa_seq_fa_len_circular_364871_365668 or Rectum_out_p_ctg_gfa_seq_fa_len_circular_435691_436479.
- Phosphate + N-Ribosylnicotinamide -> H+ + Ribose 1-phosphate + Nicotinamide in the cytosol. N-Ribosylnicotinamide:orthophosphate ribosyltransferase (EC 2.4.2.1), encoded by Rectum_out_p_ctg_gfa_seq_fa_len_circular_364871_365668 or Rectum_out_p_ctg_gfa_seq_fa_len_circular_435691_436479.
- Phosphate + Nicotinate D-ribonucleoside -> H+ + Ribose 1-phosphate + Niacin in the cytosol. Nicotinate D-ribonucleoside:orthophosphate ribosyltransferase (EC 2.4.2.1), encoded by Rectum_out_p_ctg_gfa_seq_fa_len_circular_364871_365668 or Rectum_out_p_ctg_gfa_seq_fa_len_circular_435691_436479.
- Phosphate + Xanthosine -> Ribose 1-phosphate + XAN in the cytosol. Xanthosine:orthophosphate ribosyltransferase (EC 2.4.2.1), encoded by Rectum_out_p_ctg_gfa_seq_fa_len_circular_364871_365668 or Rectum_out_p_ctg_gfa_seq_fa_len_circular_435691_436479.